Sulfur Metabolism (Ethanesulfonate) (SMP0441567)

Organism: Escherichia coli IHE3034
Category: Metabolite Pathway / Metabolic

Description
The sulfur metabolism pathway starts in three possible ways. The first is the uptake of sulfate through an active transport reaction via a sulfate transport system containing an ATP-binding protein which hydrolyses ATP. Sulfate is converted by the sulfate adenylyltransferase enzymatic complex to adenosine phosphosulfate through the addition of adenine from a molecule of ATP, along with one phosphate group. Adenosine phosphosulfate is further converted to phoaphoadenosine phosphosulfate through an ATP hydrolysis and dehydrogenation reaction by the adenylyl-sulfate kinase. Phoaphoadenosine phosphosulfate is finally dehydrogenated and converted to sulfite by phosphoadenosine phosphosulfate reductase. This reaction requires magnesium, and adenosine 3',5'-diphosphate is the bi-product. A thioredoxin is also oxidized. Sulfite can also be produced from the dehydrogenation of cyanide along with the conversion of thiosulfate to thiocyanate by the thiosulfate sulfurtransferase enzymatic complex. Sulfite next undergoes a series of reactions that lead to the production of pyruvic acid, which is a precursor for pathways such as gluconeogenesis. The first reaction in this series is the conversion of sulfite to hydrogen sulfide through hygrogenation and the deoxygenation of sulfite to form a water molecule. The reaction is catalyzed by the sulfite reductase [NADPH] flavoprotein alpha and beta components. Siroheme, 4Fe-4S, flavin mononucleotide, and FAD function as cofactors or prosthetic groups. Hydrogen sulfide next undergoes dehydrogenation in a reversible reaction to form L-Cysteine and acetic acid, via the cysteine synthase complex and the coenzyme pyridoxal 5'-phosphate. L-Cysteine is dehydrogenated and converted to 2-aminoacrylic acid (a bronsted acid) and hydrogen sulfide(which may be reused) by a larger enzymatic complex composed of cysteine synthase A/B, protein malY, cystathionine-β-lyase, and tryptophanase, along with the coenzyme pyridoxal 5'-phosphate. 2-aminoacrylic acid isomerizes to 2-iminopropanoate, which along with a water molecule and a hydrogen ion is lastly converted to pyruvic acid and ammonium in a spontaneous fashion. The second possible initial starting point for sulfur metabolism is the import of taurine(an alternate sulfur source) into the cytoplasm via the taurine ABC transporter complex. Taurine, oxoglutaric acid, and oxygen are converted to sulfite by the alpha-ketoglutarate-dependent taurine dioxygenase. Carbon dioxide, succinic acid, and aminoacetaldehyde are bi-products of this reaction. Sulfite next enters pyruvic acid synthesis as already described. The third variant of sulfur metabolism starts with the import of an alkyl sulfate, in this case 1-butanesulfonate, into the cytoplasm via an aliphatic sulfonate ABC transporter complex which hydrolyses ATP. 1-butanesulfonate is dehydrogenated and along with oxygen is converted to sulfite and betaine aldehyde by the FMNH2-dependent alkanesulfonate monooxygenase enzyme. Water and flavin mononucleotide(which is used in a subsequent reaction as a prosthetic group) are also produced. Sulfite is next converted to pyruvic acid by the process already described.

References
PMID 2185135, PMID 1316900, PMID 9278503, PMID 16738553, PMID 1332767, PMID 8955387, PMID 3045764, PMID 1712397, PMID 9097039, PMID 14672665, PMID 7982894, PMID 9205837